Path2Models BMID000000142599: Lysine degradation
Organism: Gluconacetobacter diazotrophicus (strain ATCC 49037 / DSM 5601 / PAl5)
9 reactions and 11 genes.
The model assigns no subsystems; reactions are grouped by the KEGG pathway of their KEGG reaction, so a group may be only a fragment of its pathway. Arrows are two-way because the pipeline did not curate directions.

1. Acetyl-CoA:acetyl-CoA C-acetyltransferase (MNXR341_i), EC 2.3.1.16, 2.3.1.9
   CoA + acetoacetyl-CoA(4-) <=> 2 acetyl-CoA(4-)  (intracellular)
   Genes: bktB

2. 2-Oxoadipate:lipoamde 2-oxidoreductase(decarboxylating and acceptor-succinylating) (MNXR48472_i), EC 1.2.4.2
   2 H(+) + 2-oxoadipate(2-) + Enzyme N6-(lipoyl)lysine <=> CO(2) + [Dihydrolipoyllysine-residue succinyltransferase] S-glutaryldihydrolipoyllysine  (intracellular)
   Genes: GDIA_RS10670

3. Glutaryl-CoA:dihydrolipoamide S-succinyltransferase (MNXR15077_i), EC 2.3.1.61
   dihydrolipoylprotein + glutaryl-CoA(5-) <=> CoA + [Dihydrolipoyllysine-residue succinyltransferase] S-glutaryldihydrolipoyllysine  (intracellular)
   Genes: odhB

4. L-Lysine 2,3-aminomutase (MNXR3345_i), EC 5.4.3.2
   L-lysinium(1+) <=> (3S)-3,6-diammoniohexanoate  (intracellular)
   Genes: GDIA_RS07485 or MetaCyc_GJPS_514_MONOMER

5. (3S)-3,6-Diaminohexanoate 5,6-aminomutase (MNXR6765_i), EC 5.4.3.3
   (3S)-3,6-diammoniohexanoate <=> (3S,5S)-3,5-diammoniohexanoate  (intracellular)

6. L-erythro-3,5-diaminohexanoate:NAD+ oxidoreductase (deaminating) (MNXR7279_i), EC 1.4.1.11, 1.4.1.-
   H(+) + NADH(2-) + NH4(+) + (5S)-5-amino-3-oxohexanoic acid zwitterion <=> (3S,5S)-3,5-diammoniohexanoate + H2O + NAD(+)  (intracellular)

7. 4-Trimethylammoniobutanal:NAD+ 1-oxidoreductase (MNXR6959_i), EC 1.2.1.3, 1.2.1.47
   H2O + NAD(+) + 4-trimethylammoniobutanal <=> 2 H(+) + NADH(2-) + 4-(trimethylammonio)butanoate  (intracellular)
   Genes: amaB or exaC or GDIA_RS07710 or exaC

8. L-3-Aminobutyryl-CoA ammonia-lyase (MNXR8615_i), EC 4.3.1.14
   NH4(+) + crotonoyl-CoA(4-) <=> L-3-aminobutanoyl-CoA(3-)  (intracellular)

9. (S)-3-Hydroxybutanoyl-CoA hydro-lyase (MNXR1863_i), EC 4.2.1.-, 4.2.1.116, 4.2.1.17, 4.2.1.55
   H2O + crotonoyl-CoA(4-) <=> (S)-3-hydroxybutanoyl-CoA(4-)  (intracellular)
   Genes: MetaCyc_GJPS_326_MONOMER or MetaCyc_GJPS_686_MONOMER or MetaCyc_GJPS_1265_MONOMER

Genes: bktB, GDIA_RS10670, GDIA_RS07485, MetaCyc_GJPS_514_MONOMER, amaB, exaC, GDIA_RS07710, odhB, MetaCyc_GJPS_326_MONOMER, MetaCyc_GJPS_686_MONOMER, MetaCyc_GJPS_1265_MONOMER